A KEGG organism pathway
Organism: Treponema pallidum subsp. pallidum DAL-1 (Prokaryotes > Bacteria > Spirochaetota > Treponema)
Derived from the reference map by orthology, which does not show that the pathway is active here.

[Reaction sequence 1]
(1) beta-D-Glucose 6-phosphate => D-Glucono-1,5-lactone 6-phosphate. beta-D-Glucose 6-phosphate + NADP+ <=> D-Glucono-1,5-lactone 6-phosphate + NADPH + H+ (R02736, EC 1.1.1.363, 1.1.1.49). Catalysed by glucose-6-phosphate 1-dehydrogenase: zwf (TPADAL_0478). Alternatively: beta-D-Glucose 6-phosphate + NAD+ <=> D-Glucono-1,5-lactone 6-phosphate + NADH + H+ (R10907, EC 1.1.1.363). Catalysed by glucose-6-phosphate 1-dehydrogenase: zwf.
(2) D-Glucono-1,5-lactone 6-phosphate => 6-Phospho-D-gluconate. D-Glucono-1,5-lactone 6-phosphate + H2O <=> 6-Phospho-D-gluconate (R02035, EC 3.1.1.31). Catalysed by 6-phosphogluconolactonase: TPADAL_0477.
(3) 6-Phospho-D-gluconate => D-Ribulose 5-phosphate. 6-Phospho-D-gluconate + NADP+ <=> D-Ribulose 5-phosphate + CO2 + NADPH + H+ (R01528, EC 1.1.1.44). Catalysed by 6-phosphogluconate dehydrogenase: gnd (TPADAL_0331). Alternatively: 6-Phospho-D-gluconate + NAD+ <=> D-Ribulose 5-phosphate + CO2 + NADH + H+ (R10221, EC 1.1.1.343). Catalysed by 6-phosphogluconate dehydrogenase: gnd.

[Reaction sequence 2 (genes listed for only part of it)]
(1) beta-D-Glucose 6-phosphate => D-Glucono-1,5-lactone 6-phosphate. Reaction R02736 (zwf), as in step 1 of reaction sequence 1. Alternatively: Reaction R10907 (zwf), as in step 1 of reaction sequence 1.
(2) D-Glucono-1,5-lactone 6-phosphate => 6-Phospho-D-gluconate. Reaction R02035 (TPADAL_0477), as in step 2 of reaction sequence 1.
(3) 6-Phospho-D-gluconate => D-Ribulose 5-phosphate. Reaction R01528 (gnd), as in step 3 of reaction sequence 1. Alternatively: Reaction R10221 (gnd), as in step 3 of reaction sequence 1.
(4) D-Ribulose 5-phosphate <=> D-Xylulose 5-phosphate (R01529, EC 5.1.3.1). Catalysed by ribulose-phosphate 3-epimerase: rpe (TPADAL_0945).
(5) From the product of step 3: D-Ribulose 5-phosphate <=> D-Ribose 5-phosphate. D-Ribose 5-phosphate <=> D-Ribulose 5-phosphate (R01056, EC 5.3.1.6). Catalysed by ribose 5-phosphate isomerase A: rpiA (TPADAL_0616).
(6) D-Ribose 5-phosphate + D-Xylulose 5-phosphate <=> Sedoheptulose 7-phosphate + D-Glyceraldehyde 3-phosphate. Sedoheptulose 7-phosphate + D-Glyceraldehyde 3-phosphate <=> D-Ribose 5-phosphate + D-Xylulose 5-phosphate (R01641, EC 2.2.1.1). Catalysed by transketolase: tktA (TPADAL_0560).
(7) Sedoheptulose 7-phosphate + D-Glyceraldehyde 3-phosphate <=> D-Erythrose 4-phosphate + D-Fructose 6-phosphate. Reaction R08575. No gene is listed for this step.
(8) D-Erythrose 4-phosphate + D-Xylulose 5-phosphate <=> D-Fructose 6-phosphate + D-Glyceraldehyde 3-phosphate. D-Fructose 6-phosphate + D-Glyceraldehyde 3-phosphate <=> D-Erythrose 4-phosphate + D-Xylulose 5-phosphate (R01067, EC 2.2.1.1). Catalysed by transketolase: tktA.
(9) D-Fructose 6-phosphate <=> alpha-D-Glucose 6-phosphate. alpha-D-Glucose 6-phosphate <=> D-Fructose 6-phosphate (R13199, EC 5.3.1.9). Catalysed by glucose-6-phosphate isomerase: pgi (TPADAL_0475).
(10) alpha-D-Glucose 6-phosphate <=> beta-D-Glucose 6-phosphate (R02739, EC 5.3.1.9). Catalysed by glucose-6-phosphate isomerase: pgi.

[Reaction sequence 3 (genes listed for only part of it)]
(1) D-Ribulose 5-phosphate + Formaldehyde <=> D-arabino-Hex-3-ulose 6-phosphate. Reaction R05338. No gene is listed for this step.
(2) D-arabino-Hex-3-ulose 6-phosphate <=> D-Fructose 6-phosphate. Reaction R05339. No gene is listed for this step.
(3) D-Fructose 6-phosphate => D-Fructose 1,6-bisphosphate. ATP + D-Fructose 6-phosphate <=> ADP + D-Fructose 1,6-bisphosphate (R00756, EC 2.7.1.11). Catalysed by 6-phosphofructokinase 1: pfk (TPADAL_0108).
(4) D-Fructose 1,6-bisphosphate <=> D-Glyceraldehyde 3-phosphate. D-Fructose 1,6-bisphosphate <=> Glycerone phosphate + D-Glyceraldehyde 3-phosphate (R01068, EC 4.1.2.13). Catalysed by fructose-bisphosphate aldolase, class II: fbaB (TPADAL_0662).

[Further reactions]
- 2-Dehydro-3-deoxy-6-phospho-D-gluconate <=> D-Glyceraldehyde 3-phosphate + Pyruvate (R05605, EC 4.1.2.14). Catalysed by 2-dehydro-3-deoxyphosphogluconate aldolase / (4S)-4-hydroxy-2-oxoglutarate aldolase: eda (TPADAL_0568).
- D-Ribose 5-phosphate <=> 5-Phospho-alpha-D-ribose 1-diphosphate. ATP + D-Ribose 5-phosphate <=> AMP + 5-Phospho-alpha-D-ribose 1-diphosphate (R01049, EC 2.7.6.1). Catalysed by ribose-phosphate pyrophosphokinase: prs (TPADAL_0294).
- D-Fructose 6-phosphate <=> D-Fructose 1,6-bisphosphate. Diphosphate + D-Fructose 6-phosphate <=> Orthophosphate + D-Fructose 1,6-bisphosphate (R00764, EC 2.7.1.90). Catalysed by diphosphate-dependent phosphofructokinase: pfp (TPADAL_0542).
- alpha-D-Glucose 6-phosphate <=> beta-D-Fructose 6-phosphate (R02740, EC 5.3.1.9). Catalysed by glucose-6-phosphate isomerase: pgi.
- alpha-D-Ribose 1-phosphate <=> D-Ribose 5-phosphate (R01057, EC 5.4.2.2). Catalysed by phosphoglucomutase: TPADAL_0642.
- 2-Deoxy-D-ribose 5-phosphate <=> D-Glyceraldehyde 3-phosphate. 2-Deoxy-D-ribose 5-phosphate <=> D-Glyceraldehyde 3-phosphate + Acetaldehyde (R01066, EC 4.1.2.4). Catalysed by deoxyribose-phosphate aldolase: deoC (TPADAL_0264).

Name of this pathway: Pentose phosphate pathway - Treponema pallidum subsp. pallidum DAL-1
KEGG pathway tpu00030
Class: Metabolism > Carbohydrate metabolism

[Modules complete in this genome]
- PRPP biosynthesis, ribose-5P => PRPP (M00005)
- Pentose phosphate pathway, oxidative phase, glucose-6P => ribulose-5P (M00006)
